1196171.3 (emmamglass/PATHGENN): D-Alanine metabolism
Organism: Listeria monocytogenes serotype 4b str. 02-1103
4 reactions and 7 genes.
The model file names no subsystems; reactions are grouped by the subsystem or pathway that their identifiers have in BiGG, VMH, KEGG or MetaCyc, so a group may be only a fragment of its pathway.
Identifiers like lmf:LMOf2365_0905 are KEGG genes, often of other species, which seem to stand in for this genome's matching genes.

1. ALAR, EC 5.1.1.1
   L-Alanine ⇌ D-Alanine  (cytosol)
   Genes: lmf:LMOf2365_0905 or rrs:RoseRS_2559

2. ALAALAr, EC 6.3.2.4
   2 D-Alanine + ATP → ADP + Phosphate + H+ + Ala-Ala  (cytosol)
   Genes: lmf:LMOf2365_0872 or emt:CPZ25_010890

3. D-Alanine Aminotransferase, EC 2.6.1.21
   2-Oxoglutarate + D-Alanine ⇌ Pyruvate + D-Glutamate  (cytosol)
   Genes: lmf:LMOf2365_1641

4. D-Alanine:poly(ribitol phosphate) ligase (AMP-forming), EC 6.1.1.13
   (Ribitol phosphate)n + ATP + D-Alanine ⇌ O-D-Alanyl-poly(ribitol phosphate) + PPi + AMP + H+  (cytosol)
   Genes: lmo:lmo0972 or lmog:BN389_10040